Transport, ABC system in an organism or community that the file does not name
Subsystem of SRR9205864.asm1 (Gibbons-Lab/2021_microbiome_course_data), a genome-scale metabolic model of an organism or community that the file does not name. It holds 6 reactions and 5 genes.
The model file names no subsystems; reactions are grouped by the subsystem or pathway that their identifiers have in BiGG, VMH, KEGG or MetaCyc, so a group may be only a fragment of its pathway.

- 4-Aminobutanoate [periplasm] + ATP [cytosol] + H2O [cytosol] -> 4-Aminobutanoate [cytosol] + ADP [cytosol] + H+ [cytosol] + Phosphate [cytosol]. GABA transport via ABC system  periplasm, encoded by k141_1198_16.
- ATP [cytosol] + L-Carnosine [periplasm] + H2O [cytosol] -> ADP [cytosol] + L-Carnosine [cytosol] + H+ [cytosol] + Phosphate [cytosol]. Carnosine transport via ABC system  periplasm, no gene assigned.
- ATP [cytosol] + H2O [cytosol] + Phenylacetaldehyde [periplasm] -> ADP [cytosol] + H+ [cytosol] + Phenylacetaldehyde [cytosol] + Phosphate [cytosol]. Phenylacetaldehyde transport via ABC system  periplasm, encoded by k141_3691_254.
- ATP [cytosol] + H2O [cytosol] + Phenethylamine [periplasm] -> ADP [cytosol] + H+ [cytosol] + Phenethylamine [cytosol] + Phosphate [cytosol]. Phenyl ethylamine transport via ABC system  periplasm, encoded by k141_3691_254.
- ATP [cytosol] + H2O [cytosol] + Siroheme [periplasm] -> ADP [cytosol] + H+ [cytosol] + Phosphate [cytosol] + Siroheme [cytosol]. Siroheme transport via ABC system  periplasm to cytosol, encoded by k141_2757_354 and k141_389_22.
- ATP [cytosol] + H2O [cytosol] + Urea [periplasm] -> ADP [cytosol] + H+ [cytosol] + Phosphate [cytosol] + Urea [cytosol]. Urea transport via ABC system (periplasm), encoded by k141_2254_1. Rhea 32803, 32804; MetaNetX MNXR105155.

Genes: k141_1198_16, k141_3691_254, k141_2757_354, k141_389_22, k141_2254_1